Purine metabolism in Homo sapiens
Subsystem of blankName (saracardoso/Metabolic_Models), a genome-scale metabolic model of Homo sapiens. It holds 104 reactions and 138 genes.

1. MAR03998, EC 3.6.1.5, 3.6.1.6
   ADP + H2O → AMP + H+ + Pi  (cytosol)
   Genes: ENTPD2 or ENTPD1 or ENTPD3 or CANT1 or ENTPD5 or ENTPD8 or ENTPD4 or ENTPD6
   Evidence: PMID 11278936
   Rhea 61437, 61436; KEGG R00122; MetaNetX MNXR96129 Closed in the default model.

2. MAR04000, EC 4.6.1.1, 4.6.1.2
   ATP → cAMP + PPi  (cytosol)
   Genes: (GUCY1B1 and GUCY1A1) or GUCY2C or ADCY2 or GUCY2F or ADCY7 or ADCY4 or GUCY2D or ADCY3 or ADCY10 or GUCY1A2 or ADCY8 or NPR2 or ADCY9 or ADCY1 or NPR1 or ADCY5 or ADCY6
   Evidence: PMID 10966920, 15659711
   KEGG R00089; MetaNetX MNXR95444

3. MAR04014, EC 3.1.4.17
   cAMP + H2O → AMP + H+  (cytosol)
   Genes: PDE4A or PDE8A or PDE6C or PDE4C or PDE10A or PDE8B or PDE4D or PDE1A or PDE1B or PDE11A or PDE6A or PDE6B or IL18BP or PDE5A or PDE6H or PDE3B or PDE1C or PDE6D or PDE9A or PDE7B or PDE3A or PDE4B or PDE6G or PDE2A or PDE7A
   Evidence: PMID 10441464, 11368177, 14604994, 17324123, 3007144
   KEGG R00191; MetaNetX MNXR95886 Closed in the default model.

4. MAR04002, EC 2.7.4.3
   2 ADP → AMP + ATP  (cytosol)
   Genes: AK2 or AK6 or AK1 or AK7 or AK3 or AK5 or AK9 or AK4 or AK8 or TAF9
   Evidence: PMID 16798851, 1969292, 211388, 6182143, 6244157
   Rhea 12976, 12973; KEGG R00127; MetaNetX MNXR95450 Closed in the default model.

5. MAR04004, EC 2.7.4.3
   2 ADP → AMP + ATP  (mitochondria)
   Genes: AK2 or AK6 or AK1 or AK7 or AK3 or AK5 or AK9 or AK4 or AK8 or TAF9
   Evidence: PMID 16798851, 1969292, 211388, 6182143, 6244157
   Rhea 12976, 12973; KEGG R00127; MetaNetX MNXR95450 Closed in the default model.

6. MAR04010, EC 3.1.3.5
   AMP + H2O → adenosine + Pi  (cytosol)
   Genes: ACP3 or NT5C2 or NT5C1A or NT5C3A or NT5C or NT5E or NT5C3B or RBAK or NT5C1B or NT5M or NT5C1B-RDH14
   Evidence: PMID 1550832
   Rhea 29376, 29375; KEGG R00183; MetaNetX MNXR102037 Closed in the default model.

7. MAR04012, EC 2.7.1.20, 2.7.1.74
   adenosine + ATP → ADP + AMP + H+  (cytosol)
   Genes: ADK or DCK
   Evidence: PMID 132087, 3030413, 6315069
   Rhea 20825, 20824; KEGG R00185; MetaNetX MNXR95456

8. MAR04481, EC 3.5.4.4
   adenosine + H2O → inosine + NH3  (cytosol)
   Genes: ADA2 or ADA
   Evidence: PMID 15016824
   KEGG R01560; MetaNetX MNXR95432

9. MAR04574, EC 2.4.2.1
   inosine + Pi ⇌ hypoxanthine + ribose-1-phosphate  (cytosol)
   Genes: PNP
   Evidence: PMID 2301, 37803
   KEGG R01863; MetaNetX MNXR103347

10. MAR04418, EC 2.4.2.8
   IMP + PPi ⇌ hypoxanthine + PRPP  (cytosol)
   Genes: HPRT1
   Evidence: PMID 16861950
   KEGG R01132; MetaNetX MNXR100752

11. MAR04519, EC 1.17.1.4
   H2O + hypoxanthine + NAD+ → H+ + NADH + xanthine  (cytosol)
   Genes: XDH
   Evidence: PMID 2713424, 8248161
   Rhea 24671, 24670; KEGG R01768; MetaNetX MNXR100747 Closed in the default model.

12. MAR04646, EC 1.17.1.4
   H2O + NAD+ + xanthine → H+ + NADH + urate  (cytosol)
   Genes: XDH
   Evidence: PMID 11246119, 12632927
   Rhea 16670, 16669; KEGG R02103; MetaNetX MNXR105225 Closed in the default model.

13. MAR06602, EC 1.11.1.7
   H2O2 + urate → alloxan + 2 H+ + urea  (cytosol)
   Genes: PRDX6 or EPX or PXDN or PXDNL or LPO
   Evidence: PMID 10600166
   MetaNetX MNXR103755 Closed in the default model.

14. MAR06611, EC 1.7.3.3
   H2O + O2 + urate ⇌ 5-hydroxyisourate + H2O2  (cytosol)
   Rhea 21371, 21368; KEGG R02106; MetaNetX MNXR105144

15. MAR06610
   5-hydroxyisourate + H2O → allantoin + CO2  (cytosol)
   Evidence: PMID 8248161, 11342423

16. RE2591C, EC 2.5.1.18
   urate → H+ + urate radical  (cytosol)
   Evidence: PMID 8325534 Closed in the default model.

17. MAR06605
   H2O + urate radical → hydroxide + urate  (cytosol)
   Evidence: PMID 8325534 Closed in the default model.

18. MAR06606
   ascorbate + urate radical → monodehydroascorbate + urate  (cytosol)
   Evidence: PMID 8325534 Closed in the default model.

19. MAR06607
   H2O + urate radical → hydroxyl radical + urate  (cytosol) Closed in the default model.

20. MAR04649, EC 1.17.3.2
   H2O + O2 + xanthine → H2O2 + urate  (cytosol)
   Genes: XDH
   Evidence: PMID 16087479, 1643670, 16756494, 18600557, 8343533
   Rhea 21133, 21132; KEGG R02107; MetaNetX MNXR105228

21. MAR04663, EC 2.4.2.1
   Pi + xanthosine ⇌ ribose-1-phosphate + xanthine  (cytosol)
   Genes: PNP
   Evidence: PMID 2301, 37803
   KEGG R02297; MetaNetX MNXR103349

22. MAR04651, EC 2.4.2.15, 2.4.2.1
   guanosine + Pi ⇌ guanine + ribose-1-phosphate  (cytosol)
   Genes: PNP
   Evidence: PMID 2301, 37803
   KEGG R02147; MetaNetX MNXR103345

23. MAR04452, EC 2.4.2.8
   GMP + PPi ⇌ guanine + PRPP  (cytosol)
   Genes: HPRT1
   Evidence: PMID 15178494, 17081813, 7402756
   KEGG R01229; MetaNetX MNXR100409

24. MAR04518, EC 3.5.4.3
   guanine + H2O → NH3 + xanthine  (cytosol)
   Genes: GDA
   Evidence: PMID 10348987, 14342518, 16742482, 4821397, 4822729, 950009
   KEGG R01676; MetaNetX MNXR100464 Closed in the default model.

25. MAR04664, EC 2.4.2.22
   PRPP + xanthine → PPi + xanthosine-5-phosphate  (cytosol)
   Genes: HPRT1
   KEGG R02142

26. MAR04046, EC 6.3.5.2
   ATP + glutamine + H2O + xanthosine-5-phosphate → AMP + glutamate + GMP + 2 H+ + PPi  (cytosol)
   Genes: GMPS
   Evidence: PMID 3436958, 6260205, 8089153
   Rhea 11681, 11680; KEGG R01231; MetaNetX MNXR100384 Closed in the default model.

27. MAR04020, EC 2.7.4.8
   ADP + GDP ⇌ ATP + GMP  (cytosol)
   Genes: GUK1
   Evidence: PMID 8663313
   Rhea 20783, 20780; KEGG R00332; MetaNetX MNXR100144

28. MAR04419, EC 1.7.1.7
   GMP + H+ + NADPH → IMP + NADP+ + NH3  (cytosol)
   Genes: GMPR2 or GMPR
   Evidence: PMID 12009299, 12669231
   KEGG R01134; MetaNetX MNXR100382

29. MAR04038, EC 3.5.4.10
   FAICAR ⇌ H2O + IMP  (cytosol)
   Genes: ATIC
   Evidence: PMID 8567683, 9332377
   KEGG R01127; MetaNetX MNXR100783

30. MAR04040, EC 1.1.1.205
   H2O + IMP + NAD+ → H+ + NADH + xanthosine-5-phosphate  (cytosol)
   Genes: IMPDH1 or IMPDH2
   Evidence: PMID 4371273
   KEGG R01130; MetaNetX MNXR100830

31. MAR04453, EC 6.3.4.1
   ATP + NH3 + xanthosine-5-phosphate → AMP + GMP + H+ + PPi  (cytosol)
   Genes: GMPS
   Evidence: PMID 6260205, 6698284, 7559506, 7706277, 8089153
   KEGG R01230; MetaNetX MNXR100383 Closed in the default model.

32. MAR04449, EC 3.1.3.5
   GMP + H2O → guanosine + Pi  (cytosol)
   Genes: ACP3 or NT5C2 or NT5C1A or NT5C3A or NT5C or NT5E or NT5C3B or RBAK or NT5C1B or NT5M or NT5C1B-RDH14
   Evidence: PMID 10899995
   Rhea 27715, 27714; KEGG R01227; MetaNetX MNXR100381 Closed in the default model.

33. MAR04705, EC 3.1.3.5
   H2O + xanthosine-5-phosphate → Pi + xanthosine  (cytosol)
   Genes: ACP3 or NT5C2 or NT5C1A or NT5C3A or NT5C or NT5E or NT5C3B or RBAK or NT5C1B or NT5M or NT5C1B-RDH14
   Evidence: PMID 11690631, 17405878, 6284244, 7999131
   KEGG R02719; MetaNetX MNXR102029

34. MAR04042, EC 6.3.4.4
   aspartate + GTP + IMP → adenylosuccinate + GDP + 2 H+ + Pi  (cytosol)
   Genes: ADSS2 or ADSS1
   Evidence: PMID 1592113
   KEGG R01135; MetaNetX MNXR95495

35. MAR04412, EC 4.3.2.2
   AMP + fumarate ⇌ adenylosuccinate  (cytosol)
   Genes: TNRC6B or ADSL
   Evidence: PMID 1872474
   KEGG R01083; MetaNetX MNXR95493

36. MAR04417, EC 3.1.3.5
   H2O + IMP → inosine + Pi  (cytosol)
   Genes: ACP3 or NT5C2 or NT5C1A or NT5C3A or NT5C or NT5E or NT5C3B or RBAK or NT5C1B or NT5M or NT5C1B-RDH14
   Evidence: PMID 11690631, 7999131
   Rhea 27719, 27718; KEGG R01126; MetaNetX MNXR102030 Closed in the default model.

37. Insosine Kinase
   ATP + inosine → ADP + H+ + IMP  (cytosol)
   Rhea 21141, 21140; MetaNetX MNXR100845 Closed in the default model.

38. MAR04603, EC 2.4.2.1, 2.4.2.4
   2-deoxy-D-ribose-1-phosphate + guanine ⇌ deoxyguanosine + Pi  (cytosol)
   Genes: TYMP or PNP
   Evidence: PMID 2301, 37803
   KEGG R01969; MetaNetX MNXR103346

39. MAR04600, EC 2.7.1.113
   ATP + deoxyguanosine → ADP + dGMP + H+  (cytosol)
   Genes: DGUOK
   Evidence: PMID 15748706
   KEGG R01967; MetaNetX MNXR97323

40. MAR04602, EC 3.1.3.5
   dGMP + H2O → deoxyguanosine + Pi  (cytosol)
   Genes: ACP3 or NT5C2 or NT5C1A or NT5C3A or NT5C or NT5E or NT5C3B or RBAK or NT5C1B or NT5M or NT5C1B-RDH14
   Evidence: PMID 11690631, 17405878, 6284244, 7999131
   KEGG R01968; MetaNetX MNXR102038 Closed in the default model.

41. MAR05353, EC 2.7.4.8
   ADP + dGDP ⇌ ATP + dGMP  (cytosol)
   Genes: GUK1
   Evidence: PMID 164875, 211390, 3024975, 4307347, 5552394
   Rhea 12700, 12697; KEGG R02090; MetaNetX MNXR97320

42. MAR04085, EC 2.4.2.7
   AMP + PPi ⇌ adenine + PRPP  (cytosol)
   Genes: APRT
   Evidence: PMID 6778226, 692402
   Rhea 16612, 16609; KEGG R00190; MetaNetX MNXR95482

43. MAR04695, EC 2.4.2.1, 2.4.2.4
   2-deoxy-D-ribose-1-phosphate + adenine ⇌ deoxyadenosine + Pi  (cytosol)
   Genes: TYMP or PNP
   Evidence: PMID 2301, 37803
   KEGG R02557; MetaNetX MNXR103344

44. MAR04694, EC 3.5.4.4
   deoxyadenosine + H2O → deoxyinosine + NH3  (cytosol)
   Genes: ADA2 or ADA
   Evidence: PMID 12381379, 4625871, 9388
   KEGG R02556; MetaNetX MNXR97076

45. MAR04709, EC 2.4.2.1, 2.4.2.4
   2-deoxy-D-ribose-1-phosphate + hypoxanthine ⇌ deoxyinosine + Pi  (cytosol)
   Genes: TYMP or PNP
   Evidence: PMID 2301, 37803
   KEGG R02748; MetaNetX MNXR103348

46. MAR09797
   adenine + H2O → hypoxanthine + NH3  (cytosol)
   KEGG R01244 Closed in the default model.

47. MAR04520, EC 1.17.3.2
   H2O + hypoxanthine + O2 → H2O2 + xanthine  (cytosol)
   Genes: XDH
   Evidence: PMID 11993848, 1643670, 3010873, 8343533
   KEGG R01769; MetaNetX MNXR105229 Closed in the default model.

48. MAR04406, EC 2.4.2.14
   glutamine + H2O + PRPP → 5-phosphoribosylamine + glutamate + PPi  (cytosol)
   Genes: PPAT
   Evidence: PMID 447621, 8380692
   Rhea 14907, 14905; KEGG R01072; MetaNetX MNXR100287

49. MAR04799, EC 6.3.4.13
   5-phosphoribosylamine + ATP + glycine → ADP + GAR + H+ + Pi  (cytosol)
   Genes: GART
   Evidence: PMID 8299947
   KEGG R04144; MetaNetX MNXR103139

50. Adenosine Kinase
   adenosine + GTP → AMP + GDP + H+  (cytosol)
   Evidence: PMID 16816105, 17403938
   Rhea 52533, 52532; MetaNetX MNXR95457 Closed in the default model.

51. Adenosine Kinase
   adenosine + dGTP → AMP + dGDP + H+  (cytosol)
   Evidence: PMID 16816105, 17403938
   Rhea 52537, 52536; MetaNetX MNXR95458 Closed in the default model.

52. MAR04573, EC 2.7.1.40
   dGDP + H+ + PEP → dGTP + pyruvate  (cytosol)
   Genes: PKM or PKLR
   Evidence: PMID 1009117, 7154942
   Rhea 30793, 30791; KEGG R01858; MetaNetX MNXR95613

53. MAR04570, EC 2.7.4.6
   ADP + dGTP → ATP + dGDP  (cytosol)
   Genes: NME1-NME2 or NME3 or NME4 or NME5 or NME7 or NME6 or NME1 or NME2
   Evidence: PMID 11768308, 2546816, 2832402
   Rhea 27693, 27690; KEGG R01857; MetaNetX MNXR96118 Closed in the default model.

54. MAR04081, EC 3.1.3.5
   AMP + H2O → adenosine + Pi  (extracellular)
   Genes: ACP3 or NT5C2 or NT5C1A or NT5C3A or NT5C or NT5E or NT5C3B or RBAK or NT5C1B or NT5M or NT5C1B-RDH14
   Evidence: PMID 1550832
   Rhea 29376, 29375; KEGG R00183; MetaNetX MNXR102037 Closed in the default model.

55. MAR04482, EC 3.5.4.4
   adenosine + H2O → inosine + NH3  (extracellular)
   Genes: ADA2 or ADA
   Evidence: PMID 15016824
   KEGG R01560; MetaNetX MNXR95432

56. MAR04082, EC 3.1.3.5
   AMP + H2O → adenosine + Pi  (mitochondria)
   Genes: ACP3 or NT5C2 or NT5C1A or NT5C3A or NT5C or NT5E or NT5C3B or RBAK or NT5C1B or NT5M or NT5C1B-RDH14
   Evidence: PMID 1550832
   Rhea 29376, 29375; KEGG R00183; MetaNetX MNXR102037

57. MAR04022, EC 4.6.1.1, 4.6.1.2
   GTP → cGMP + PPi  (cytosol)
   Genes: (GUCY1B1 and GUCY1A1) or GUCY2C or ADCY2 or GUCY2F or ADCY7 or ADCY4 or GUCY2D or ADCY3 or ADCY10 or GUCY1A2 or ADCY8 or NPR2 or ADCY9 or ADCY1 or NPR1 or ADCY5 or ADCY6
   Evidence: PMID 11952099
   KEGG R00434; MetaNetX MNXR100463

58. MAR04048, EC 3.1.4.17, 3.1.4.35
   cGMP + H2O → GMP + H+  (cytosol)
   Genes: PDE4A or PDE8A or PDE6C or PDE4C or PDE10A or PDE8B or PDE4D or PDE1A or PDE1B or PDE11A or PDE6A or PDE6B or IL18BP or PDE5A or PDE6H or PDE3B or PDE1C or PDE6D or PDE9A or PDE7B or PDE3A or PDE4B or PDE6G or PDE2A or PDE7A
   Evidence: PMID 14604994
   KEGG R01234; MetaNetX MNXR100078 Closed in the default model.

59. MAR04080, EC 3.5.4.17, 3.5.4.6
   AMP + H2O → IMP + NH3  (cytosol)
   Genes: AMPD2 or AMPD1 or AMPD3
   Evidence: PMID 12482028, 7034783
   KEGG R00181; MetaNetX MNXR95824 Closed in the default model.

60. MAR04086, EC 2.4.2.7
   AMP + PPi ⇌ adenine + PRPP  (extracellular)
   Genes: APRT
   Evidence: PMID 6778226, 692402
   Rhea 16612, 16609; KEGG R00190; MetaNetX MNXR95482

61. MAR04134, EC 3.6.1.5, 3.6.1.6, 3.6.1.42
   GDP + H2O → GMP + H+ + Pi  (extracellular)
   Genes: ENTPD2 or ENTPD1 or ENTPD3 or CANT1 or ENTPD5 or ENTPD8 or ENTPD4 or ENTPD6
   Evidence: PMID 8529670
   Rhea 22157, 22156; KEGG R00328; MetaNetX MNXR101928

62. MAR04450, EC 3.1.3.5
   GMP + H2O → guanosine + Pi  (extracellular)
   Genes: ACP3 or NT5C2 or NT5C1A or NT5C3A or NT5C or NT5E or NT5C3B or RBAK or NT5C1B or NT5M or NT5C1B-RDH14
   Evidence: PMID 10899995
   Rhea 27715, 27714; KEGG R01227; MetaNetX MNXR100381

63. MAR04135, EC 2.7.4.8
   ADP + GDP ⇌ ATP + GMP  (mitochondria)
   Genes: GUK1
   Evidence: PMID 8663313
   Rhea 20783, 20780; KEGG R00332; MetaNetX MNXR100144

64. MAR04451, EC 2.7.1.73
   ADP + GMP + H+ → ATP + guanosine  (mitochondria)
   Rhea 27712, 27710; KEGG R01228; MetaNetX MNXR100432

65. MAR04168, EC 3.6.1.19, 3.6.1.8
   GTP + H2O → GMP + H+ + PPi  (cytosol)
   Genes: ITPA
   Evidence: PMID 11278832, 4310599
   Rhea 29392, 29391; KEGG R00426; MetaNetX MNXR102052

66. MAR04171, EC 2.7.1.40
   GDP + H+ + PEP → GTP + pyruvate  (cytosol)
   Genes: PKM or PKLR
   Evidence: PMID 1009117, 7154942
   Rhea 30297, 30295; KEGG R00430; MetaNetX MNXR100460

67. MAR04290, EC 3.6.1.5
   H2O + ITP → H+ + IDP + Pi  (extracellular)
   Genes: ENTPD1 or ENTPD3 or ENTPD8
   Evidence: PMID 15652174, 16752921, 17095758
   Rhea 28331, 28330; KEGG R00719; MetaNetX MNXR100892 Closed in the default model.

68. MAR04486, EC 2.7.1.1
   glucose + ITP → glucose-6-phosphate + H+ + IDP  (cytosol)
   Genes: HKDC1 or HK1 or HK2 or HK3
   Evidence: PMID 16906315, 7061426, 7150652, 8717435
   KEGG R00725; MetaNetX MNXR105324 Closed in the default model.

69. MAR04488, EC 2.7.1.1
   fructose + ITP → fructose-6-phosphate + H+ + IDP  (cytosol)
   Genes: HKDC1 or HK1 or HK2 or HK3
   Evidence: PMID 16906315, 7061426, 7150652, 8717435
   KEGG R00876; MetaNetX MNXR105326 Closed in the default model.

70. MAR04492, EC 2.7.1.1
   ITP + mannose → H+ + IDP + mannose-6-phosphate  (cytosol)
   Genes: HKDC1 or HK1 or HK2 or HK3
   Evidence: PMID 16906315, 7061426, 7150652, 8717435
   KEGG R01327; MetaNetX MNXR105328 Closed in the default model.

71. MAR04495, EC 2.7.1.1
   glucosamine + ITP → glucosamine-6-phosphate + H+ + IDP  (cytosol)
   Genes: HKDC1 or HK1 or HK2 or HK3
   Evidence: PMID 16906315, 7061426, 7150652, 8717435
   KEGG R01964; MetaNetX MNXR105330 Closed in the default model.

72. MAR04611, EC 1.17.4.1
   ATP + thioredoxin → dATP + H2O + oxidized thioredoxin  (cytosol)
   Genes: (RRM2B and TXN2 and RRM1 and RRM2) or (RRM2B and TXN and RRM1 and RRM2)
   Evidence: PMID 6121703, 8074691
   KEGG R02014; MetaNetX MNXR104060, MNXR104070

73. MAR04487, EC 2.7.1.1
   dATP + glucose → dADP + glucose-6-phosphate + H+  (cytosol)
   Genes: HKDC1 or HK1 or HK2 or HK3
   Evidence: PMID 16906315, 7061426, 7150652, 8717435
   KEGG R01139; MetaNetX MNXR105325 Closed in the default model.

74. MAR04421, EC 2.7.1.40
   dADP + H+ + PEP → dATP + pyruvate  (cytosol)
   Genes: PKM or PKLR
   Evidence: PMID 1009117, 7154942
   Rhea 30729, 30727; KEGG R01138; MetaNetX MNXR97145

75. MAR04489, EC 2.7.1.1
   dATP + fructose → dADP + fructose-6-phosphate + H+  (cytosol)
   Genes: HKDC1 or HK1 or HK2 or HK3
   Evidence: PMID 16906315, 7061426, 7150652, 8717435
   KEGG R01140; MetaNetX MNXR105327 Closed in the default model.

76. MAR04480, EC 2.7.4.11, 2.7.4.3
   ADP + dADP → ATP + dAMP  (cytosol)
   Genes: AK2 or ACADVL or AK6 or ACOX3 or AK1 or ACADM or AK7 or AK3 or ACAD8 or AK5 or AK9 or AK4 or AK8 or ACAD9
   Evidence: PMID 11768308
   Rhea 23103, 23100; KEGG R01547; MetaNetX MNXR96117 Closed in the default model.

77. MAR04632, EC 3.1.3.5
   dAMP + H2O → deoxyadenosine + Pi  (cytosol)
   Genes: ACP3 or NT5C2 or NT5C1A or NT5C3A or NT5C or NT5E or NT5C3B or RBAK or NT5C1B or NT5M or NT5C1B-RDH14
   Evidence: PMID 11690631, 17405878, 6284244, 7999131
   KEGG R02088; MetaNetX MNXR102036

78. MAR04493, EC 2.7.1.1
   dATP + mannose → dADP + H+ + mannose-6-phosphate  (cytosol)
   Genes: HKDC1 or HK1 or HK2 or HK3
   Evidence: PMID 16906315, 7061426, 7150652, 8717435
   KEGG R01330; MetaNetX MNXR105329 Closed in the default model.

79. MAR04496, EC 2.7.1.1
   dATP + glucosamine → dADP + glucosamine-6-phosphate + H+  (cytosol)
   Genes: HKDC1 or HK1 or HK2 or HK3
   Evidence: PMID 16906315, 7061426, 7150652, 8717435
   KEGG R01965; MetaNetX MNXR105331

80. MAR04044, EC 2.7.4.6
   ADP + dATP → ATP + dADP  (cytosol)
   Genes: NME1-NME2 or NME3 or NME4 or NME5 or NME7 or NME6 or NME1 or NME2
   Evidence: PMID 11768308
   Rhea 27677, 27674; KEGG R01137; MetaNetX MNXR101940 Closed in the default model.

81. MAR04612, EC 1.17.4.1
   ADP + thioredoxin → dADP + H2O + oxidized thioredoxin  (cytosol)
   Genes: (RRM2B and TXN2 and RRM1 and RRM2) or (RRM2B and TXN and RRM1 and RRM2)
   Evidence: PMID 6121703, 8074691
   KEGG R02017; MetaNetX MNXR104060

82. MAR04614, EC 1.17.4.1
   GTP + thioredoxin → dGTP + H2O + oxidized thioredoxin  (cytosol)
   Genes: (RRM2B and TXN2 and RRM1 and RRM2) or (RRM2B and TXN and RRM1 and RRM2)
   Evidence: PMID 6121703, 8074691
   KEGG R02020; MetaNetX MNXR104060, MNXR104073

83. MAR04615, EC 1.17.4.1
   GDP + thioredoxin → dGDP + H2O + oxidized thioredoxin  (cytosol)
   Genes: (RRM2B and TXN2 and RRM1 and RRM2) or (RRM2B and TXN and RRM1 and RRM2)
   Evidence: PMID 6121703, 8074691
   KEGG R02019; MetaNetX MNXR104060, MNXR104062

84. MAR04617, EC 1.17.4.1
   CTP + thioredoxin → dCTP + H2O + oxidized thioredoxin  (cytosol)
   Genes: (RRM2B and TXN2 and RRM1 and RRM2) or (RRM2B and TXN and RRM1 and RRM2)
   Evidence: PMID 6121703, 8074691
   KEGG R02022; MetaNetX MNXR104060, MNXR104076

85. MAR04618, EC 1.17.4.1
   thioredoxin + UTP → dUTP + H2O + oxidized thioredoxin  (cytosol)
   Genes: (RRM2B and TXN2 and RRM1 and RRM2) or (RRM2B and TXN and RRM1 and RRM2)
   Evidence: PMID 6121703, 8074691
   KEGG R02023; MetaNetX MNXR104060, MNXR104079

86. MAR04619, EC 1.17.4.1
   CDP + thioredoxin → dCDP + H2O + oxidized thioredoxin  (cytosol)
   Genes: (RRM2B and TXN2 and RRM1 and RRM2) or (RRM2B and TXN and RRM1 and RRM2)
   Evidence: PMID 6121703, 8074691
   KEGG R02024; MetaNetX MNXR104060, MNXR104064

87. MAR04621, EC 1.17.4.1
   thioredoxin + UDP → dUDP + H2O + oxidized thioredoxin  (cytosol)
   Genes: (RRM2B and TXN2 and RRM1 and RRM2) or (RRM2B and TXN and RRM1 and RRM2)
   Evidence: PMID 6121703, 8074691
   KEGG R02018; MetaNetX MNXR104060, MNXR104066

88. MAR04804, EC 4.1.1.21
   5-phosphoribosyl-4-carboxy-5-aminoimidazole + H+ ⇌ AIR + CO2  (cytosol)
   Genes: PAICS
   Evidence: PMID 4772278
   KEGG R04209; MetaNetX MNXR108735, MNXR95646

89. MAR04808, EC 6.3.5.3
   ATP + glutamine + H2O + N-formyl-GAR → 5-phosphoribosylformylglycinamidine + ADP + glutamate + H+ + Pi  (cytosol)
   Genes: PFAS
   Evidence: PMID 6722784
   KEGG R04463; MetaNetX MNXR103165, MNXR108904

90. MAR04802, EC 6.3.3.1
   5-phosphoribosylformylglycinamidine + ATP → ADP + AIR + 2 H+ + Pi  (cytosol)
   Genes: GART
   Evidence: PMID 4084560
   KEGG R04208; MetaNetX MNXR103157, MNXR108734

91. MAR04810, EC 6.3.2.6
   5-phosphoribosyl-4-carboxy-5-aminoimidazole + aspartate + ATP → ADP + H+ + Pi + SAICAR  (cytosol)
   Genes: PAICS
   Evidence: PMID 17224163
   KEGG R04591; MetaNetX MNXR103158, MNXR108987

92. MAR04812, EC 4.3.2.2
   AICAR + fumarate ⇌ SAICAR  (cytosol)
   Genes: TNRC6B or ADSL
   Evidence: PMID 1872474
   KEGG R04559; MetaNetX MNXR108966, MNXR95494

93. MAR04814, EC 2.1.2.3
   10-formyl-THF + AICAR ⇌ FAICAR + THF  (cytosol)
   Genes: ATIC
   Evidence: PMID 11381136
   KEGG R04560; MetaNetX MNXR95639

94. MAR05301, EC 2.7.1.48
   GTP + uridine → GDP + H+ + UMP  (cytosol)
   Genes: UCK1 or UCK2 or UCKL1
   Rhea 27651, 27650; KEGG R00968; MetaNetX MNXR105163 Closed in the default model.

95. MAR06603, EC 1.11.1.7
   H2O2 + urate ⇌ alloxan + 2 H+ + urea  (extracellular)
   Genes: PRDX6 or EPX or PXDN or PXDNL or LPO
   Evidence: PMID 10600166
   MetaNetX MNXR103755

96. MAR07144, EC 3.6.1.13, 3.6.1.53
   ADP-ribose + H2O → AMP + 2 H+ + ribose-5-phosphate  (cytosol)
   Genes: TRPM2 or NUDT5 or ADPRM or NUDT9
   KEGG R01054; MetaNetX MNXR106807, MNXR95480 Closed in the default model.

97. MAR08755, EC 1.17.3.2
   H2O + hypoxanthine + O2 → H2O2 + xanthine  (peroxisome)
   Genes: XDH
   KEGG R01769; MetaNetX MNXR105229 Closed in the default model.

98. MAR04648, EC 1.17.1.4
   H2O + NAD+ + xanthine → H+ + NADH + urate  (peroxisome)
   Genes: XDH
   Evidence: PMID 11246119, 12632927
   Rhea 16670, 16669; KEGG R02103; MetaNetX MNXR105225 Closed in the default model.

99. MAR04650, EC 1.17.3.2
   H2O + O2 + xanthine → H2O2 + urate  (peroxisome)
   Genes: XDH
   Evidence: PMID 16087479, 1643670, 16756494, 18600557, 8343533
   Rhea 21133, 21132; KEGG R02107; MetaNetX MNXR105228 Closed in the default model.

100. MAR04016, EC 2.7.4.6
   ADP + GTP → ATP + GDP  (cytosol)
   Genes: NME1-NME2 or NME3 or NME4 or NME5 or NME7 or NME6 or NME1 or NME2
   Evidence: PMID 11768308
   Rhea 27689, 27686; KEGG R00330; MetaNetX MNXR96119 Closed in the default model.

101. MAR04018, EC 2.7.4.6
   ADP + GTP → ATP + GDP  (mitochondria)
   Genes: NME1-NME2 or NME3 or NME4 or NME5 or NME7 or NME6 or NME1 or NME2
   Evidence: PMID 11768308
   Rhea 27689, 27686; KEGG R00330; MetaNetX MNXR96119 Closed in the default model.

102. MAR04291, EC 2.7.4.6
   ADP + ITP → ATP + IDP  (cytosol)
   Genes: NME1-NME2 or NME3 or NME4 or NME5 or NME7 or NME6 or NME1 or NME2
   Evidence: PMID 11768308
   Rhea 30350, 30347; KEGG R00722; MetaNetX MNXR101941 Closed in the default model.

103. MAR04420, EC 2.7.4.6
   ADP + dATP → ATP + dADP  (mitochondria)
   Genes: NME1-NME2 or NME3 or NME4 or NME5 or NME7 or NME6 or NME1 or NME2
   Evidence: PMID 11768308
   Rhea 27676, 27674; KEGG R01137; MetaNetX MNXR101940 Closed in the default model.

104. MAR04572, EC 2.7.4.6
   ADP + dGTP → ATP + dGDP  (mitochondria)
   Genes: NME1-NME2 or NME3 or NME4 or NME5 or NME7 or NME6 or NME1 or NME2
   Evidence: PMID 11768308, 2546816, 2832402
   Rhea 27692, 27690; KEGG R01857; MetaNetX MNXR96118 Closed in the default model.